One subsystem of Oscillatoria-nigro-viridis (paromita98/RECONSTRUCTION-OF-GENOME-SCALE-METABOLIC-MODEL), a genome-scale metabolic model of an organism or community that the file does not name: 7 reactions and 6 genes.

1. pyruvate:NAD+ 2-oxidoreductase (CoA-acetylating), EC 1.8.1.4, 1.6.4.3
   Pyruvate + NAD + CoA → CO2 + NADH + Acetyl-CoA  (cytosol)
   Genes: NC_019729_1_2994523_2995884 or NC_019729_1_3193240_3194586 or NC_019729_1_7266117_7267409 or NC_019729_1_7385430_7386794

2. glycine synthase, EC 1.4.4.2
   NAD + Glycine + Tetrahydrofolate → CO2 + NH3 + NADH + 5-10-Methylenetetrahydrofolate  (cytosol)
   Genes: NC_019729_1_1674585_1671634 or NC_019729_1_1677495_1676407 or NC_019729_1_2994523_2995884 or NC_019729_1_3193240_3194586 or NC_019729_1_7385430_7386794

3. Dihydrolipoamide:NAD+ oxidoreductase, EC 1.8.1.4, 1.6.4.3
   NAD + Dihydrolipoamide ⇌ H+ + NADH + Lipoamide  (cytosol)
   Genes: NC_019729_1_2994523_2995884 or NC_019729_1_3193240_3194586 or NC_019729_1_7385430_7386794

4. 2-oxoadipate dehydrogenase complex, EC 1.8.1.4, 1.6.4.3
   H+ + NAD + CoA + 2-Oxoadipate → CO2 + NADH + Glutaryl-CoA  (cytosol)
   Genes: NC_019729_1_2994523_2995884 or NC_019729_1_3193240_3194586 or NC_019729_1_7385430_7386794

5. dihydrolipoylprotein:NAD+ oxidoreductase, EC 1.8.1.4, 1.6.4.3
   NAD + Dihydrolipolprotein ⇌ H+ + NADH + Lipoylprotein  (cytosol)
   Genes: NC_019729_1_2994523_2995884 or NC_019729_1_3193240_3194586 or NC_019729_1_7385430_7386794

6. 2-Oxoglutarate dehydrogenase complex, EC 1.8.1.4, 1.6.4.3
   NAD + 2-Oxoglutarate + CoA → CO2 + NADH + Succinyl-CoA  (cytosol)
   Genes: NC_019729_1_2994523_2995884 or NC_019729_1_3193240_3194586 or NC_019729_1_7385430_7386794

7. enzyme N6-(dihydrolipoyl)lysine:NAD+ oxidoreductase, EC 1.8.1.4, 1.6.4.3
   NAD + Dihydrolipoamide-E ⇌ H+ + NADH + Enzyme N6-(lipoyl)lysine  (cytosol)
   Genes: NC_019729_1_2994523_2995884 or NC_019729_1_3193240_3194586 or NC_019729_1_7385430_7386794

Genes: NC_019729_1_2994523_2995884, NC_019729_1_3193240_3194586, NC_019729_1_7266117_7267409, NC_019729_1_7385430_7386794, NC_019729_1_1674585_1671634, NC_019729_1_1677495_1676407

Subsystem: 2-oxoglutarate decarboxylation to succinyl-CoA